Membrane Lipid Metabolism in an organism or community that the file does not name
Subsystem of MegaModel for ASV00516;seqs=38063;samples=113 from 1 members (ModelSEED/MicrobiomeNotebooks), a genome-scale metabolic model of an organism or community that the file does not name. It holds 3 reactions and 3 genes.
The model file names no subsystems; reactions are grouped by the subsystem or pathway that their identifiers have in BiGG, VMH, KEGG or MetaCyc, so a group may be only a fragment of its pathway.

1. Acetyl Coenzyme A Acp Transacylase (ACOATA), EC 2.3.1.38
   acyl carrier protein + Acetyl-CoA <-> Acetyl-ACP + CoA  (cytosol)
   Genes: Candidatus_Borkfalki_ceftriaxoniphila_HDS1380.RAST.CDS.732 and Candidatus_Borkfalki_ceftriaxoniphila_HDS1380.RAST.CDS.727
   MetaNetX MNXR35617

2. beta-ketoacyl-ACP synthase (KAS14), EC 2.3.1.41
   Acetyl-ACP + H+ + Malonyl-[acyl-carrier protein] -> acyl carrier protein + Acetoacetyl-ACP + CO2  (cytosol)
   Genes: Candidatus_Borkfalki_ceftriaxoniphila_HDS1380.RAST.CDS.727 and Candidatus_Borkfalki_ceftriaxoniphila_HDS1380.RAST.CDS.732
   MetaNetX MNXR83172

3. Malonyl Coenzyme A-Acp Transacylase (MCOATA), EC 2.3.1.85
   acyl carrier protein + Malonyl-CoA <-> CoA + Malonyl-[acyl-carrier protein]  (cytosol)
   Genes: Candidatus_Borkfalki_ceftriaxoniphila_HDS1380.RAST.CDS.729
   MetaNetX MNXR35619